Lysine metabolism in Lactobacillus brevis ATCC 367
Subsystem of AGORA2 Lactobacillus brevis ATCC 367, a genome-scale metabolic model of Lactobacillus brevis ATCC 367, version 2.01. It holds 4 reactions.
Reactions are grouped by the subsystem they have in other AGORA2 strains.

- L-Aspartate 4-semialdehyde + Pyruvate → 2,3-Dihydrodipicolinate + 2 H2O + H+ in the cytoplasm. dihydrodipicolinate synthase (EC 4.3.3.7), no gene assigned.
- 2,3-Dihydrodipicolinate + H+ + NADPH → NADP+ + 2,3,4,5-Tetrahydrodipicolinate in the cytoplasm. dihydrodipicolinate reductase (NADPH) (EC 1.3.1.26), no gene assigned.
- H2O + H+ + 2,3,4,5-Tetrahydrodipicolinate → L-2-Amino-6-oxopimelate in the cytoplasm. 2,3,4,5-Tetrahydrodipicolinate conversion to L-2-Amino-6-oxopimelate (spontaneous), no gene assigned.
- L-2-Amino-6-oxopimelate → H2O + H+ + 2,3,4,5-Tetrahydrodipicolinate in the cytoplasm. L-2-Amino-6-oxopimelate conversion to 2,3,4,5-Tetrahydrodipicolinate (spontaneous), no gene assigned.